metacyc_16_0_correct_with_REVERSE (sthiele/pyasp): 3-phenylpropanoate and 3-(3-hydroxyphenyl)propanoate degradation to 2-hydroxypentadienoate
Organism: an organism or community that the file does not name
4 reactions.
The model file names no subsystems; reactions are grouped by the subsystem or pathway that their identifiers have in BiGG, VMH, KEGG or MetaCyc, so a group may be only a fragment of its pathway.

- 3-phenylpropanoate: C9H9O2 + NADH: C21H27N7O14P2 + oxygen: O2 + H+: H => 3-(5,6-dihydroxycyclohexa-1,3-dien-1-yl)propanoate: C9H11O4 + NAD+: C21H26N7O14P2 in the CCO-CYTOSOL. 3-phenylpropanoate,NADH:oxygen oxidoreductase (2,3-hydroxylating), no gene assigned.
- 3-(5,6-dihydroxycyclohexa-1,3-dien-1-yl)propanoate: C9H11O4 + NAD+: C21H26N7O14P2 => H+: H + 3-(2,3-dihydroxyphenyl)propionate: C9H9O4 + NADH: C21H27N7O14P2 in the CCO-CYTOSOL. 2,3-dihydroxyphenylpropionate dehydrogenase, no gene assigned.
- H+: H + 3-(3-hydroxyphenyl)propionate: C9H9O3 + NADH: C21H27N7O14P2 + oxygen: O2 => 3-(2,3-dihydroxyphenyl)propionate: C9H9O4 + H2O: H2O + NAD+: C21H26N7O14P2 in the CCO-CYTOSOL. 3-(3-hydroxy-phenyl)propionate hydroxylase, no gene assigned.
- 2-hydroxy-6-oxonona-2,4-diene-1,9-dioate: C9H8O6 + H2O: H2O => (2E)-2-hydroxypenta-2,4-dienoate: C5H5O3 + succinate: C4H4O4 + H+: H in the CCO-CYTOSOL. 2-hydroxy-6-ketonona-2,4-dienedioic acid hydrolase, no gene assigned.